serotonin degradation in Ectocarpus
Subsystem of 16bestgem Ectocarpus sp6 SP, a genome-scale metabolic model of Ectocarpus. It holds 6 reactions and 47 genes.

1. serotonin sulfotransferase
   serotonin + 3'-phosphoadenylyl-sulfate => adenosine 3',5'-bisphosphate + serotonin O-sulfate + H+  (cytosol)
   Genes: (Ecto_sp6_S_contig13_2871_1 and Ecto_sp6_S_contig54_14051_1) or (Ecto_sp6_S_contig39_11146_1) or (Ecto_sp6_S_contig33_9849_1 and Ecto_sp6_S_contig52_13671_1 and Ecto_sp6_S_contig52_13670_1 and Ecto_sp6_S_contig52_13666_1 and Ecto_sp6_S_contig13_2871_1 and Ecto_sp6_S_contig54_14051_1 and Ecto_sp6_S_contig39_11146_1)

2. 5-Hydroxytryptamine:oxygen
   serotonin + dioxygen + H2O => 5-hydroxyindole acetaldehyde + ammonium + hydrogen peroxide  (cytosol)
   Genes: Ecto_sp6_S_contig10_431_1

3. 5-Hydroxyindoleacetaldehyde:NAD+ oxidoreductase
   5-hydroxyindole acetaldehyde + NAD+ + H2O => 5-hydroxyindole acetate + NADH + 2 H+  (cytosol)
   Genes: (Ecto_sp6_S_contig17_4811_1 and Ecto_sp6_S_contig119_1905_1) or (Ecto_sp6_S_contig49_12975_1) or (Ecto_sp6_S_contig42_12065_1) or (Ecto_sp6_S_contig41_11987_1 and Ecto_sp6_S_contig41_11986_1) or (Ecto_sp6_S_contig105_1004_1) or (Ecto_sp6_S_contig305_9334_1 and Ecto_sp6_S_contig2_6023_1) or (Ecto_sp6_S_contig68_15735_1) or (Ecto_sp6_S_contig17_4811_1) or (Ecto_sp6_S_contig119_1905_1) or (Ecto_sp6_S_contig34_10106_1) or (Ecto_sp6_S_contig31_9420_1) or (Ecto_sp6_S_contig266_8085_1 and Ecto_sp6_S_contig22_6825_1)

4. 5-hydroxytryptophol dehydrogenase
   5-hydroxyindole acetaldehyde + NADH + H+ => 5-hydroxytryptophol + NAD+  (cytosol)
   Genes: (Ecto_sp6_S_contig24_7471_1) or (Ecto_sp6_S_contig83_17520_1 and Ecto_sp6_S_contig309_9354_1) or (Ecto_sp6_S_contig5_13183_1)

5. 5-hydroxytryptophol sulfotransferase
   5-hydroxytryptophol + 3'-phosphoadenylyl-sulfate => adenosine 3',5'-bisphosphate + H+ + 5-hydroxytryptophol sulfate  (cytosol)
   Genes: (Ecto_sp6_S_contig13_2871_1 and Ecto_sp6_S_contig54_14051_1) or (Ecto_sp6_S_contig39_11146_1) or (Ecto_sp6_S_contig33_9849_1 and Ecto_sp6_S_contig52_13671_1 and Ecto_sp6_S_contig52_13670_1 and Ecto_sp6_S_contig52_13666_1 and Ecto_sp6_S_contig13_2871_1 and Ecto_sp6_S_contig54_14051_1 and Ecto_sp6_S_contig39_11146_1)

6. 5-hydroxytryptophol UDP-glucuronosyltransferase
   UDP-α-D-glucuronate + 5-hydroxytryptophol => 5-hydroxytryptophol glucuronide + UDP + H+  (cytosol)
   Genes: (Ecto_sp6_S_contig45_12576_1 and Ecto_sp6_S_contig157_4341_1) or (Ecto_sp6_S_contig71_16265_1) or (Ecto_sp6_S_contig82_17476_1) or (Ecto_sp6_S_contig67_15607_1) or (Ecto_sp6_S_contig17_4817_1) or (Ecto_sp6_S_contig32_9636_1) or (Ecto_sp6_S_contig86_17773_1 and Ecto_sp6_S_contig86_17766_1 and Ecto_sp6_S_contig86_17769_1 and Ecto_sp6_S_contig110_1452_1 and Ecto_sp6_S_contig86_17772_1) or (Ecto_sp6_S_contig2_5736_1 and Ecto_sp6_S_contig19_5440_1) or (Ecto_sp6_S_contig31_9437_1) or (Ecto_sp6_S_contig155_4284_1 and Ecto_sp6_S_contig147_3876_1 and Ecto_sp6_S_contig221_6985_1) or (Ecto_sp6_S_contig10_506_1) or (Ecto_sp6_S_contig33_9902_1) or (Ecto_sp6_S_contig81_17355_1)

Genes: Ecto_sp6_S_contig13_2871_1, Ecto_sp6_S_contig54_14051_1, Ecto_sp6_S_contig39_11146_1, Ecto_sp6_S_contig33_9849_1, Ecto_sp6_S_contig52_13671_1, Ecto_sp6_S_contig52_13670_1, Ecto_sp6_S_contig52_13666_1, Ecto_sp6_S_contig10_431_1, Ecto_sp6_S_contig17_4811_1, Ecto_sp6_S_contig119_1905_1, Ecto_sp6_S_contig49_12975_1, Ecto_sp6_S_contig42_12065_1, Ecto_sp6_S_contig41_11987_1, Ecto_sp6_S_contig41_11986_1, Ecto_sp6_S_contig105_1004_1, Ecto_sp6_S_contig305_9334_1, Ecto_sp6_S_contig2_6023_1, Ecto_sp6_S_contig68_15735_1, Ecto_sp6_S_contig34_10106_1, Ecto_sp6_S_contig31_9420_1, Ecto_sp6_S_contig266_8085_1, Ecto_sp6_S_contig22_6825_1, Ecto_sp6_S_contig24_7471_1, Ecto_sp6_S_contig83_17520_1, Ecto_sp6_S_contig309_9354_1, Ecto_sp6_S_contig5_13183_1, Ecto_sp6_S_contig45_12576_1, Ecto_sp6_S_contig157_4341_1, Ecto_sp6_S_contig71_16265_1, Ecto_sp6_S_contig82_17476_1, Ecto_sp6_S_contig67_15607_1, Ecto_sp6_S_contig17_4817_1, Ecto_sp6_S_contig32_9636_1, Ecto_sp6_S_contig86_17773_1, Ecto_sp6_S_contig86_17766_1, Ecto_sp6_S_contig86_17769_1, Ecto_sp6_S_contig110_1452_1, Ecto_sp6_S_contig86_17772_1, Ecto_sp6_S_contig2_5736_1, Ecto_sp6_S_contig19_5440_1, Ecto_sp6_S_contig31_9437_1, Ecto_sp6_S_contig155_4284_1, Ecto_sp6_S_contig147_3876_1, Ecto_sp6_S_contig221_6985_1, Ecto_sp6_S_contig10_506_1, Ecto_sp6_S_contig33_9902_1, Ecto_sp6_S_contig81_17355_1